One carbon pool by folate - Neisseria meningitidis 510612 (serogroup A)
KEGG pathway nmx00670
Organism: Neisseria meningitidis 510612 (serogroup A) (Prokaryotes > Bacteria > Betaproteobacteria > Neisseria)
The steps and any description are KEGG's general ones. This genome's genes are matched to them by orthology.
Only part of this genome's gene assignments is listed here.
Class: Metabolism > Metabolism of cofactors and vitamins

## C1-unit interconversion, prokaryotes (module M00140, complete in this genome)
1. Tetrahydrofolate <=> 5,10-Methylenetetrahydrofolate. 5,10-Methylenetetrahydrofolate + Glycine + H2O <=> Tetrahydrofolate + L-Serine (R00945, EC 2.1.2.1). Catalysed by glycine hydroxymethyltransferase: glyA (NMA510612_1393).
2. 5,10-Methylenetetrahydrofolate <=> 5,10-Methenyltetrahydrofolate. 5,10-Methylenetetrahydrofolate + NADP+ <=> 5,10-Methenyltetrahydrofolate + NADPH (R01220, EC 1.5.1.5). Catalysed by methylenetetrahydrofolate dehydrogenase (NADP+) / methenyltetrahydrofolate cyclohydrolase: folD (NMA510612_0372).
3. 5,10-Methenyltetrahydrofolate <=> 10-Formyltetrahydrofolate. 5,10-Methenyltetrahydrofolate + H2O <=> 10-Formyltetrahydrofolate + H+ (R01655, EC 3.5.4.9). Catalysed by methylenetetrahydrofolate dehydrogenase (NADP+) / methenyltetrahydrofolate cyclohydrolase: folD.
4. 10-Formyltetrahydrofolate <=> Tetrahydrofolate. Tetrahydrofolate + Formate + ATP <=> ADP + Orthophosphate + 10-Formyltetrahydrofolate (R00943, EC 6.3.4.3). Catalysed by formate--tetrahydrofolate ligase: fhs (NMA510612_0683).

## Further reactions
* L-Methionine => S-Adenosyl-L-methionine. Orthophosphate + Diphosphate + S-Adenosyl-L-methionine <=> ATP + L-Methionine + H2O (R00177, EC 2.5.1.6). Catalysed by S-adenosylmethionine synthetase: metK (NMA510612_0740).
* Tetrahydrofolate <=> 5,10-Methylenetetrahydrofolate. [Protein]-S8-aminomethyldihydrolipoyllysine + Tetrahydrofolate <=> Dihydrolipoylprotein + 5,10-Methylenetetrahydrofolate + Ammonia (R04125, EC 2.1.2.10). Catalysed by glycine cleavage system T protein (aminomethyltransferase): gcvT (NMA510612_0855).
* 5,10-Methylenetetrahydrofolate <=> Dihydrofolate. dUMP + 5,10-Methylenetetrahydrofolate <=> Dihydrofolate + dTMP (R02101, EC 2.1.1.45). Catalysed by thymidylate synthase: thyA (NMA510612_2212).
* Dihydrofolate <=> Tetrahydrofolate. Tetrahydrofolate + NAD+ <=> Dihydrofolate + NADH + H+ (R00936, EC 1.5.1.3). Catalysed by dihydrofolate reductase: folA (NMA510612_2476).
* Dihydrofolate <=> Tetrahydrofolate. Tetrahydrofolate + NADP+ <=> Dihydrofolate + NADPH + H+ (R00939, EC 1.5.1.3). Catalysed by dihydrofolate reductase: folA.
* 5,10-Methylenetetrahydrofolate => 5-Methyltetrahydrofolate. 5-Methyltetrahydrofolate + NAD+ <=> 5,10-Methylenetetrahydrofolate + NADH + H+ (R07168, EC 1.5.1.54). Catalysed by methylenetetrahydrofolate reductase (NADH): metF (NMA510612_1271).
* 5,10-Methenyltetrahydrofolate => Folinic acid. Folinic acid <=> 5,10-Methenyltetrahydrofolate + H2O (R02300, EC 2.1.2.10). Catalysed by glycine cleavage system T protein (aminomethyltransferase): gcvT.
* 5,10-Methenyltetrahydrofolate => Tetrahydrofolate. 5'-Phosphoribosylglycinamide + 5,10-Methenyltetrahydrofolate + H2O <=> 5'-Phosphoribosyl-N-formylglycinamide + Tetrahydrofolate (R04326, EC 2.1.2.2). Catalysed by phosphoribosylglycinamide formyltransferase 1: purN (NMA510612_1978).
* 10-Formyltetrahydrofolate <=> Tetrahydrofolate. 10-Formyltetrahydrofolate + 5'-Phosphoribosylglycinamide <=> Tetrahydrofolate + 5'-Phosphoribosyl-N-formylglycinamide (R04325, EC 2.1.2.2). Catalysed by phosphoribosylglycinamide formyltransferase 1: purN.
* 10-Formyltetrahydrofolate <=> Tetrahydrofolate. 10-Formyltetrahydrofolate + 1-(5'-Phosphoribosyl)-5-amino-4-imidazolecarboxamide <=> Tetrahydrofolate + 1-(5'-Phosphoribosyl)-5-formamido-4-imidazolecarboxamide (R04560, EC 2.1.2.3). Catalysed by phosphoribosylaminoimidazolecarboxamide formyltransferase / IMP cyclohydrolase: purH (NMA510612_1319).
* Folate => Tetrahydrofolate. Tetrahydrofolate + 2 NAD+ <=> Folate + 2 NADH + 2 H+ (R00937, EC 1.5.1.3). Catalysed by dihydrofolate reductase: folA.
* Folate => Tetrahydrofolate. Tetrahydrofolate + 2 NADP+ <=> Folate + 2 NADPH + 2 H+ (R00940, EC 1.5.1.3). Catalysed by dihydrofolate reductase: folA.
* Folate <=> Dihydrofolate. Dihydrofolate + NAD+ <=> Folate + NADH + H+ (R02235, EC 1.5.1.3). Catalysed by dihydrofolate reductase: folA.
* Folate <=> Dihydrofolate. Dihydrofolate + NADP+ <=> Folate + NADPH + H+ (R02236, EC 1.5.1.3). Catalysed by dihydrofolate reductase: folA.

## Other genes on the map
* gcvP (NMA510612_2178): glycine cleavage system P protein (glycine dehydrogenase) [K00281; EC 1.4.4.2]
* lpdA2 (NMA510612_1276): dihydrolipoyl dehydrogenase [K00382; EC 1.8.1.4]
* lpdA1 (NMA510612_1287): dihydrolipoyl dehydrogenase [K00382; EC 1.8.1.4]
* lpdA (NMA510612_1723): dihydrolipoyl dehydrogenase [K00382; EC 1.8.1.4]
* gcvH (NMA510612_0857): glycine cleavage system H protein [K02437]

## Modules complete in this genome
* Tetrahydrofolate biosynthesis, GTP => THF (M00126)
* C1-unit interconversion, prokaryotes (M00140)
* Glycine cleavage system (M00621)
